Exchange and demand reactions in an organism or community that the file does not name
Subsystem of SRR9220554.asm1 (Gibbons-Lab/2021_microbiome_course_data), a genome-scale metabolic model of an organism or community that the file does not name. It holds 242 reactions.

Boundary reactions, cytosol, leaves the system: 2-Octaprenyl-6-hydroxyphenol; P-Cresol; 4-Hydroxy-benzyl alcohol; Lipoate (protein bound).
Boundary reactions, extracellular space, both ways: (R)-Propane-1,2-diol; (S)-Propane-1,2-diol; 2,5-diketo-D-gluconate; N 2 methyl 3 5 dinitrophenyl 4 methyl 3 5 dinitroaniline; 2 methylpropanoic acid; 2-Phosphoglycolate; 3,4-Dihydroxybenzoate; N N bis 3 5 dinitrotolyl amine; 3 AMP; 3 CMP; Guanosine 3 phosphate; 3 methylbutanoic acid; 3-Oxoadipate; 3 UMP; 4-Aminobutanoate; 4-Amino-5-hydroxymethyl-2-methylpyrimidine; 4-Hydroxybenzoate; Trans 4 Hydroxy L proline; 4 Oxopentanoate; 5-Aminopentanoate; 5'-deoxyribose; 5-Methylcytosine; L-alanine-L-glutamate; Alpha L Arabinan; L-Cysteate; 3 Hydroxy 4Z decenic acid; 3 hydroxydecanoic acid; 3 hydroxyhexanoic acid; 3 Hydroxytetradecanoic acid; D-Arabitol; L Arabinitol; Acetoacetate; Acetaldehyde; N-Acetyl-D-glucosamine; N-Acetyl-D-mannosamine; N-Acetylneuraminate; R Acetoin; Acetamide; Adenine; 2-Oxoglutarate; Beta-Alanine; Ala L asp L; Ala L glu L; D-Alanine; L-Alanine; N-Acetyl-D-glucosamine(anhydrous)N-Acetylmuramic acid; L-Arabinose; Arbutin 6-phosphate; Arbutin; L-Arginine; L-Ascorbate; L-Asparagine; L-Aspartate; Biotin; Benzoate; Benzaldehyde; Benzyl alcohol; Calcium; Cellobiose; Cys Gly; Choline; N,N'-diacetylchitobiose; Citrate; Chloride; CO2; Carbon monoxide; Coenzyme A; Co2+; Creatine cytosol; L-Carnitine; Creatinine; Copper; L-Cysteine; Cytidine; Decanoate (n-C10:0); Dextrin; Dihydroxyacetone; 4,5-dihydroxy-2,3-pentanedione; Deoxyribose; 1-deoxy-D-xylulose; Enterochelin; Ethanolamine; Fe2+; Iron (Fe3+); Fe(III)dicitrate; Ferrypyoverdine P putida KT2440 specific; Fe-enterobactin; Folate; D-Fructose; L-fuculose; D-Glucose 1-phosphate; Sn-Glycero-3-phosphocholine; Sn-Glycero-3-phosphoethanolamine; Glycerophosphoglycerol; Sn-Glycero-3-phospho-1-inositol; Glycerophosphoserine; Beta D-Galactose; D-Galactose; Galactitol; D-Glucosamine; Glycolaldehyde; D-Glucose; Alpha D-glucose; L-Glutamine; L-Glutamate; Beta-1,3/1,4-glucan (Barley, n=4, Glc beta1->3,4 Glc); Beta-1,3/1,4-glucan (Barley, n=6, Glc beta1->3,4 Glc); Glutarate; Gly asn L; Gly asp L; Glycine; Gly glu L; Gly pro L C7H12N2O3; D-Glyceraldehyde; Glycine betaine; Glycerol 2-phosphate; Glycerol 3-phosphate; Glycerol; Glycolate; Reduced glutathione; Guanine; H2O; Hydrogen sulfide; H+; Bicarbonate; L-Histidine; L-Homoserine; Hexanoate (n-C6:0); Hypoxanthine; Isobutanol; L-Isoleucine; Myo-Inositol; Iron bound extracellular staphyloferrin A; Iron bound extracellular staphyloferrin B; Potassium; Lactose; L-Leucine; Lipoate; Laminaribiose; L-Lysine; D-Malate; Maltose; Maltoheptaose; Maltohexaose; Maltotriose; Maltotetraose; D-Mannose; Mannobiose (beta-1,4); Mannotriose (beta-1,4); Melibiose.
Boundary reactions, extracellular space, both ways: Methanol; Met L ala L C8H16N2O3S; D-Methionine; L-Methionine; L methionine R oxide; L Methionine S oxide; L-methionine-R-sulfoxide; L-Methionine Sulfoxide; Magnesium; S-Methyl-L-methionine; Manganese; D-Mannitol; Molybdate; Methanesulfonate; Nicotinate; Nicotinamide; Ammonium; NMN; Nitrite; Nitrate; O2; Octadecenoate (n-C18:1); Octanoate (n-C8:0); Ornithine; Phenylacetaldehyde; Phenylethyl alcohol; Phenethylamine; L-Phenylalanine; Protoheme; Phosphate; (R)-Pantothenate; Propionate (n-C3:0); Propanoyl phosphate; Diphosphate; L-Proline; Proline-histidine-glutamine tripeptide; O-Phospho-L-serine; Putrescine; Pyoverdine P putida specific; Pyruvate; Alpha-D-Ribose 5-phosphate; Raffinose; Ribitol; D-Ribose; Riboflavin C17H20N4O6; L-Rhamnose; Sulfur; Salmochelin-S4; Salmochelin-S4-Fe-III; D-Sorbitol; Selenate; D-Serine; L-Serine; Serine-glutamine-glycine tripeptide; Shikimate; Selenite; Sulfate; Spermidine; Starch; Staphyloferrin A; Staphyloferrin B; Succinate; Sucrose; L-tartrate; Taurine; Thiamin; L-Threonine; L-Threonine O-3-phosphate; 2 4 6 Trinitrotoluene; Trehalose; L-Tryptophan; Thiosulfate; Trithionate; L-Tyrosine; Undecaprenyl diphosphate; Undecaprenyl phosphate; UMP; Uracil; Urate; Urea; Uridine; L-Valine; Xanthine; Xylotriose; D-Xylose; Xylan (4 backbone units, 1 glcur side chain); Xylobiose; Zinc.